One subsystem of blankName (saracardoso/Metabolic_Models), a genome-scale metabolic model of Homo sapiens: 32 reactions and 24 genes.

1. MAR00815, EC 2.4.1.92
   LacCer pool + UDP-N-acetyl-D-galactosamine -> GA2 + H+ + UDP  (cytosol)
   Genes: B4GALNT1

2. MAR00816, EC 2.4.1.62
   GA2 + UDP-galactose -> GA1 + H+ + UDP  (cytosol)
   Genes: B3GALT4

3. MAR00817, EC 2.4.99.4
   CMP-N-acetylneuraminate + GA1 -> CMP + GM1b + H+  (cytosol)
   Genes: ST3GAL1 or ST3GAL4 or ST3GAL2 Closed in the default model.

4. MAR00822, EC 2.4.99.-
   CMP-N-acetylneuraminate + GM1b -> CMP + GD1c + H+  (cytosol)
   Genes: ST8SIA5 Closed in the default model.

5. MAR00823, EC 2.4.99.-, 2.4.99.7
   CMP-N-acetylneuraminate + GM1b -> CMP + GD1a + H+  (cytosol)
   Genes: ST6GALNAC5 or ST6GALNAC4 or ST6GALNAC6 or ST6GALNAC3 Closed in the default model.

6. MAR00838, EC 3.2.1.18
   GD1a + H2O -> GM1 + N-acetylneuraminate  (cytosol)
   Genes: NEU2 or NEU3 or NEU4 or NEU1 Closed in the default model.

7. MAR00830, EC 3.2.1.23
   GM1 + H2O -> galactose + GM2  (cytosol)
   Genes: LCT and GLB1L and GLB1 and TMPPE

8. MAR00828, EC 3.2.1.52
   GM2 + H2O -> GM3 + N-acetylgalactosamine  (cytosol)
   Genes: HEXB or HEXD or HEXA

9. MAR00825, EC 3.2.1.18
   GM3 + H2O -> LacCer pool + N-acetylneuraminate  (cytosol)
   Genes: NEU2 or NEU3 or NEU4 or NEU1 Closed in the default model.

10. MAR00824, EC 2.4.99.9
   CMP-N-acetylneuraminate + LacCer pool -> CMP + GM3 + H+  (cytosol)
   Genes: ST3GAL5

11. MAR00827, EC 2.4.1.92
   GM3 + UDP-N-acetyl-D-galactosamine -> GM2 + H+ + UDP  (cytosol)
   Genes: B4GALNT1

12. MAR00829, EC 2.4.1.62
   GM2 + UDP-galactose -> GM1 + H+ + UDP  (cytosol)
   Genes: B3GALT4

13. MAR00837, EC 2.4.99.4
   CMP-N-acetylneuraminate + GM1 -> CMP + GD1a + H+  (cytosol)
   Genes: ST3GAL1 or ST3GAL4 or ST3GAL2

14. MAR00839, EC 2.4.99.-
   CMP-N-acetylneuraminate + GD1a -> CMP + GT1a + H+  (cytosol)
   Genes: ST8SIA5 Closed in the default model.

15. MAR00854, EC 2.4.99.8
   CMP-N-acetylneuraminate + GT1a -> CMP + GQ1b + H+  (cytosol)
   Genes: ST8SIA1

16. MAR00847, EC 3.2.1.18
   GQ1b + H2O -> GT1b + N-acetylneuraminate  (cytosol)
   Genes: NEU2 or NEU3 or NEU4 or NEU1 Closed in the default model.

17. MAR00845, EC 3.2.1.18
   GT1b + H2O -> GD1b + N-acetylneuraminate  (cytosol)
   Genes: NEU2 or NEU3 or NEU4 or NEU1 Closed in the default model.

18. MAR00844, EC 2.4.99.4
   CMP-N-acetylneuraminate + GD1b -> CMP + GT1b + H+  (cytosol)
   Genes: ST3GAL1 or ST3GAL4 or ST3GAL2 Closed in the default model.

19. MAR00846, EC 2.4.99.-
   CMP-N-acetylneuraminate + GT1b -> CMP + GQ1b + H+  (cytosol)
   Genes: ST8SIA5 Closed in the default model.

20. MAR00848, EC 2.4.99.-
   CMP-N-acetylneuraminate + GT1b -> CMP + GQ1balpha + H+  (cytosol)
   Genes: ST6GALNAC6

21. MAR00853, EC 2.4.99.8
   CMP-N-acetylneuraminate + GD1a -> CMP + GT1b + H+  (cytosol)
   Genes: ST8SIA1

22. MAR00852, EC 2.4.99.8
   CMP-N-acetylneuraminate + GM1 -> CMP + GD1b + H+  (cytosol)
   Genes: ST8SIA1

23. MAR00850, EC 3.2.1.18
   GM2 + H2O -> GA2 + N-acetylneuraminate  (cytosol)
   Genes: NEU2 or NEU3 or NEU4 or NEU1 Closed in the default model.

24. MAR00821, EC 3.2.1.52
   GA2 + H2O -> LacCer pool + N-acetylgalactosamine  (cytosol)
   Genes: HEXB or HEXD or HEXA

25. MAR00849, EC 2.4.99.9
   CMP-N-acetylneuraminate + GA2 -> CMP + GM2 + H+  (cytosol)
   Genes: ST6GALNAC2 or ST3GAL5 Closed in the default model.

26. MAR00851, EC 2.4.99.8
   CMP-N-acetylneuraminate + GM2 -> CMP + GD2 + H+  (cytosol)
   Genes: ST8SIA1

27. MAR00843, EC 2.4.1.62
   GD2 + UDP-galactose -> GD1b + H+ + UDP  (cytosol)
   Genes: B3GALT4

28. MAR00841, EC 2.4.99.8
   CMP-N-acetylneuraminate + GM3 -> CMP + GD3 + H+  (cytosol)
   Genes: ST8SIA1

29. MAR00842, EC 2.4.1.92
   GD3 + UDP-N-acetyl-D-galactosamine -> GD2 + H+ + UDP  (cytosol)
   Genes: B4GALNT1

30. MAR00855, EC 2.4.99.8, 2.4.99.-
   CMP-N-acetylneuraminate + GD3 -> CMP + GT3 + H+  (cytosol)
   Genes: ST8SIA5 or ST8SIA1 Closed in the default model.

31. MAR00819, EC 3.2.1.23
   GA1 + H2O -> GA2 + galactose  (cytosol)
   Genes: LCT and GLB1L and GLB1 and TMPPE

32. MAR00820, EC 2.4.99.9
   CMP-N-acetylneuraminate + GA1 -> CMP + GM1 + H+  (cytosol)
   Genes: ST3GAL5

Genes: B4GALNT1, B3GALT4, ST3GAL1, ST3GAL4, ST3GAL2, LCT, GLB1L, GLB1, TMPPE, ST3GAL5, HEXB, HEXD, HEXA, ST8SIA5, ST6GALNAC5, ST6GALNAC4, ST6GALNAC6, ST6GALNAC3, NEU2, NEU3, NEU4, NEU1, ST8SIA1, ST6GALNAC2

Subsystem: Glycosphingolipid biosynthesis-ganglio series